One subsystem of model_merged_ori (HerbertYao/algal-pcFBA), a genome-scale metabolic model of Chlamydomonas reinhardtii: 4 reactions and 2 genes.

reaction | equation | compartment | EC | gene rule | PMID
linoleate 13-lipoxygenase | linoleic acid (all cis C18:2) n-6 [cytosol] + O2 [cytosol] + 4.2735 enzyme_LLOX13 => (9Z,11E)-(13S)-13-Hydroperoxyoctadeca-9,11-dienoic acid [cytosol] + 4.2735 enzyme_LLOX13_rev | several | 1.13.11.12, 1.13.11.33 | Cre12.g512300 | -
13-HPODE dehydratase | (9Z,11E)-(13S)-13-Hydroperoxyoctadeca-9,11-dienoic acid + 2 H+ => (9Z,11E)-(13S)-13-Hydroxyoctadeca-9,11-dienoic acid + H2O | cytosol | - | - | -
13-HODE:NAD oxidoreductase | (9Z,11E)-(13S)-13-Hydroxyoctadeca-9,11-dienoic acid + NAD+ => (9Z,11E)-13-Oxooctadeca-9,11-dienoic acid + H+ + NADH | cytosol | 1.1.1.- | - | -
linoleoyl-CoA delta6-desaturase | H+ [cytosol] + linoleic acid (all cis C18:2) n-6 [cytosol] + NADH [cytosol] + O2 [cytosol] + 4.2735 enzyme_LNLCCOADS => 2 H2O [cytosol] + gamma-linolenic acid [cytosol] + NAD+ [cytosol] + 4.2735 enzyme_LNLCCOADS_rev | several | - | Cre01.g037700 | -

Genes: Cre12.g512300, Cre01.g037700

Subsystem: Linoleic acid metabolism